# De Novo Triacylglycerol Biosynthesis TG(18:2(9Z,12Z)/20:5(5Z,8Z,11Z,14Z,17Z)/22:6(4Z,7Z,10Z,13Z,16Z,19Z)) (SMP0075563, PW076579)

Organism: Bos taurus
Category: Metabolic

## Summary
A triglyceride (TG, triacylglycerol, TAG, or triacylglyceride) is an ester derived from glycerol and three fatty acids. Triglycerides are the main constituents of body fat in humans and other animals, as well as vegetable fat. They are also present in the blood to enable the bidirectional transference of adipose fat and blood glucose from the liver, and are a major component of human skin oils (Wikipedia). De novo biosynthesis of triglycerides is also known as the phosphatidic acid pathway, and it is mainly associated with the liver and adipose tissue. All membrane-localized enzymes are coloured dark green in the image. First, dihydroxyacetone phosphate (or glycerone phosphate) from glycolysis is used by the cytosolic enzyme glycerol-3-phosphate dehydrogenase [NAD(+)] to synthesize sn-glycerol 3-phosphate. Second, the mitochondrial outer membrane enzyme glycerol-3-phosphate acyltransferase esterifies an acyl-group to the sn-1 position of sn-glycerol 3-phosphate to form 1-acyl-sn-glycerol 3-phosphate (lysophosphatidic acid or LPA). The next three steps are localized to the endoplasmic reticulum membrane. The enzyme 1-acyl-sn-glycerol-3-phosphate acyltransferase converts LPA into phosphatidic acid (1,2-diacyl-sn-glycerol 3-phosphate) by esterifying an acyl-group to the sn-2 position of the glycerol backbone. Next, magnesium-dependent phosphatidate phosphatase catalyzes the conversion of phosphatidic acid into diacylglycerol. Last, the enzyme diacylglycerol O-acyltransferase synthesizes triacylglycerol from diacylglycerol and a fatty acyl-CoA.

## Reactions and transport
1. NADH + Dihydroxyacetone phosphate + Hydrogen Ion => NAD + Glycerol 3-phosphate; catalysed by Glycerol-3-phosphate dehydrogenase [NAD(+)], cytoplasmic (GPD1)
2. Linoleoyl-CoA + Glycerol 3-phosphate => Coenzyme A + LPA(18:2(9Z,12Z)/0:0); catalysed by Dihydroxyacetone phosphate acyltransferase (GNPAT)
3. Transport: LPA(18:2(9Z,12Z)/0:0) [Mitochondrial Outer Membrane] => LPA(18:2(9Z,12Z)/0:0) [Endoplasmic Reticulum Membrane]
4. Eicosapentaenoyl-CoA + LPA(18:2(9Z,12Z)/0:0) => Coenzyme A + PA(18:2(9Z,12Z)/20:5(5Z,8Z,11Z,14Z,17Z)); catalysed by 1-acyl-sn-glycerol-3-phosphate acyltransferase alpha (AGPAT1)
5. Water + PA(18:2(9Z,12Z)/20:5(5Z,8Z,11Z,14Z,17Z)) => DG(18:2(9Z,12Z)/20:5(5Z,8Z,11Z,14Z,17Z)/0:0) + Phosphate; catalysed by Lipin 1 (LPIN1)
6. DG(18:2(9Z,12Z)/20:5(5Z,8Z,11Z,14Z,17Z)/0:0) + Docosahexaenoyl-CoA => Coenzyme A + TG(18:2(9Z,12Z)/20:5(5Z,8Z,11Z,14Z,17Z)/22:6(4Z,7Z,10Z,13Z,16Z,19Z)); catalysed by Diacylglycerol O-acyltransferase 1 (DGAT1)

## Linked pathways
Glycolysis via Dihydroxyacetone phosphate

## Proteins
Glycerol-3-phosphate dehydrogenase [NAD(+)], cytoplasmic (GPD1, Q5EA88); Dihydroxyacetone phosphate acyltransferase (GNPAT, A4IF87); Lipin 1 (LPIN1, E1BPE8); Diacylglycerol O-acyltransferase 1 (DGAT1, Q8MK44); 1-acyl-sn-glycerol-3-phosphate acyltransferase alpha (AGPAT1, Q95JH2)

## Metabolites
Coenzyme A; DG(18:2(9Z,12Z)/20:5(5Z,8Z,11Z,14Z,17Z)/0:0); Dihydroxyacetone phosphate; Docosahexaenoyl-CoA; Eicosapentaenoyl-CoA; Glycerol 3-phosphate; Hydrogen Ion; LPA(18:2(9Z,12Z)/0:0); Linoleoyl-CoA; NAD; NADH; PA(18:2(9Z,12Z)/20:5(5Z,8Z,11Z,14Z,17Z)); Phosphate; TG(18:2(9Z,12Z)/20:5(5Z,8Z,11Z,14Z,17Z)/22:6(4Z,7Z,10Z,13Z,16Z,19Z)); Water